Lactobacillus vini JP7.8.9 (Tjmoutinho/Lactobacillus): Atrazine degradation
Organism: Liquorilactobacillus vini JP7.8.9
4 reactions and 2 genes.
The model file names no subsystems; reactions are grouped by the subsystem or pathway that their identifiers have in BiGG, VMH, KEGG or MetaCyc, so a group may be only a fragment of its pathway.

reaction | equation | compartment | EC | gene rule | PMID
rxn04779_c: rxn04779 | H2O + H+ + Cyromazine <-> NH3 + N-Cyclopropylammeline | cytosol | 3.5.4.- | 1133851_._3_._peg_._2112 | -
rxn04780_c: rxn04780 | H2O + H+ + N-Cyclopropylammeline <-> NH3 + N-Cyclopropylammelide | cytosol | 3.5.4.- | 1133851_._3_._peg_._2112 | -
rxn04781_c: rxn04781 | H2O + H+ + N-Cyclopropylammelide <-> Cyanuric acid + Cyclopropylamine | cytosol | 3.5.4.- | 1133851_._3_._peg_._2112 | -
rxn03849_c: biuret amidohydrolase | H2O + Biuret <-> NH3 + Allophanate | cytosol | 3.5.1.84 | 1133851_._3_._peg_._861 | -